Pathway: Acarbose and validamycin biosynthesis - Escherichia coli O55:H7 RM12579 (EPEC)
KEGG pathway elr00525
Organism: Escherichia coli O55:H7 RM12579 (EPEC) (Prokaryotes > Bacteria > Enterobacteria > Escherichia)
Projected from a reference pathway through KEGG orthologs, so not all of it need apply to this organism.
Class: Metabolism > Biosynthesis of other secondary metabolites

[Reactions]
  D-Glucose 1-phosphate => dTDP-glucose. dTTP + D-Glucose 1-phosphate <=> Diphosphate + dTDP-glucose (R02328, EC 2.7.7.24). Catalysed by glucose-1-phosphate thymidylyltransferase: ECO55CA74_21990.
  dTDP-glucose => dTDP-4-oxo-6-deoxy-D-glucose. dTDP-glucose <=> dTDP-4-oxo-6-deoxy-D-glucose + H2O (R06513, EC 4.2.1.46). Catalysed by dTDP-glucose 4,6-dehydratase: ECO55CA74_21985.

[Compounds on the reference map, across all species]
D-Glucose 1-phosphate; dTDP-glucose; dTDP-4-amino-4,6-dideoxy-D-glucose; Acarbose; dTDP-4-oxo-6-deoxy-D-glucose; Validamycin A; 2-epi-5-epi-Valiolone; 2-epi-5-epi-Valiolone 7-phosphate; 5-epi-Valiolone 7-phosphate; 5-epi-Valiolone; 2-Keto-5-epi-valiolone; Valienone; Valienone 7-phosphate; Salbostatin; Cetoniacytone A; Validoxylamine A; alpha-D-Sedoheptulopyranose 7-phosphate; Acarbose 7IV-phosphate; 5-epi-Valiolol 7-phosphate; 1-epi-Valienol 7-phosphate; 1,7-Diphospho-1-epi-valienol; NDP-1-epi-valienol 7-phosphate; dTDP-acarviose-7-phosphate; 1-epi-Valienol 1-phosphate; NDP-1-epi-valienol; Salbostatin 6'-phosphate; Validamine 7-phosphate; Validone 7-phosphate; Validoxylamine A 7'-phosphate; 2-Amino-5-epi-valiolone; 2-Aminovalienone; Cetoniacytone B; Validamycin B; Valienol 1-phosphate; GDP-valienol; Valienol 7-phosphate

[Related pathways]
  Pentose phosphate pathway; Amino sugar and nucleotide sugar metabolism
